One subsystem of iCN718 strain model 470.771, a genome-scale metabolic model of Acinetobacter baumannii strain 470.771: 5 reactions and 1 gene.

1. Glucose-1-phosphate thymidylyltransferase, EC 2.7.7.24
   DTTP C10H13N2O14P3 + D-Glucose 1-phosphate + H+ → DTDPglucose + Diphosphate  (cytosol)

2. DTDPglucose 4,6-dehydratase, EC 4.2.1.46
   DTDPglucose → DTDP-4-dehydro-6-deoxy-D-glucose + H2O  (cytosol)

3. DTDP-4-dehydrorhamnose 3,5-epimerase, EC 5.1.3.13
   DTDP-4-dehydro-6-deoxy-D-glucose → DTDP-4-dehydro-6-deoxy-L-mannose  (cytosol)

4. DTDP-4-dehydrorhamnose reductase, EC 1.1.1.133
   DTDP-4-dehydro-6-deoxy-L-mannose + H+ + Nicotinamide adenine dinucleotide phosphate - reduced → DTDP-L-rhamnose + Nicotinamide adenine dinucleotide phosphate  (cytosol)

5. UDPglucose 4-epimerase
   DTDPglucose ⇌ Dtdp-galactose  (cytosol)
   Genes: ABAYE1562

Subsystem: Nucleotide sugars metabolism